Starch and sucrose metabolism - Dehalococcoides mccartyi DCMB5
KEGG pathway dmd00500
Organism: Dehalococcoides mccartyi DCMB5 (Prokaryotes > Bacteria > Chloroflexota > Dehalococcoides)
Genes are placed on KEGG's reference pathway by orthology. The organism may not use every step.
Class: Metabolism > Carbohydrate metabolism

[Reactions]
  D-Glucose => D-Glucose 6-phosphate. ATP + D-Glucose <=> ADP + D-Glucose 6-phosphate (R00299, EC 2.7.1.2). Catalysed by glucokinase: dcmb_48.
  D-Glucose 6-phosphate <=> D-Fructose 6-phosphate (R00771, EC 5.3.1.9). Catalysed by glucose/mannose-6-phosphate isomerase: dcmb_518.
